iG2583_1286 (pascalaldo/bigg_models_data): Methylglyoxal Metabolism
Organism: an organism or community that the file does not name
9 reactions and 8 genes.

1. Aminoacetone:oxygen oxidoreductase(deaminating)(flavin-containing), EC 1.4.3.21, 1.4.3.4, 1.4.3.6
   H2O + Aminoacetone + O2 → Methylglyoxal + Ammonium + Hydrogen peroxide  (cytosol)

2. aldose reductase (methylglyoxal), EC 1.1.1, 1.1.1.-
   Methylglyoxal + H+ + Nicotinamide adenine dinucleotide phosphate - reduced → Acetol + Nicotinamide adenine dinucleotide phosphate  (cytosol)
   Genes: G2583_3736 or G2583_0211 or G2583_2228 or G2583_3726

3. glyoxalase III, EC 4.2.1.130
   Methylglyoxal + H2O → H+ + D-Lactate  (cytosol)

4. D-Lactaldehyde:NAD+ 1-oxidoreductase, EC 1.1.1.78, 1.1.1.79
   Methylglyoxal + Nicotinamide adenine dinucleotide - reduced + H+ → D-Lactaldehyde + Nicotinamide adenine dinucleotide  (cytosol)
   Genes: G2583_4757

5. lacaldehyde reductase (R-propane-1,2-diol forming), EC 1.1.1.77
   Nicotinamide adenine dinucleotide - reduced + H+ + D-Lactaldehyde ⇌ (R)-Propane-1,2-diol + Nicotinamide adenine dinucleotide  (cytosol)

6. L-Lactaldehyde:NADP+ 1-oxidoreductase, EC 1.1.1.283, 1.2.1.49
   Methylglyoxal + H+ + Nicotinamide adenine dinucleotide phosphate - reduced → Nicotinamide adenine dinucleotide phosphate + L-Lactaldehyde  (cytosol)

7. lactoylglutathione lyase, EC 4.4.1.5
   Methylglyoxal + Reduced glutathione → (R)-S-Lactoylglutathione  (cytosol)
   Genes: G2583_2046

8. hydroxyacylglutathione hydrolase, EC 3.1.2.6
   H2O + (R)-S-Lactoylglutathione → Reduced glutathione + H+ + D-Lactate  (cytosol)
   Genes: G2583_0216

9. methylglyoxal synthase, EC 4.2.3.3
   Dihydroxyacetone phosphate → Methylglyoxal + Phosphate  (cytosol)
   Genes: G2583_1198